A KEGG organism pathway
Organism: Pseudomonas cremoricolorata (Prokaryotes > Bacteria > other Gammaproteobacteria > Pseudomonas)
Projected from a reference pathway through KEGG orthologs, so not all of it need apply to this organism.
Only part of this genome's gene assignments is listed here. (part 1 of 2)

Reaction sequence 1:
Step 1: L-Glutamate => L-Glutamyl-tRNA(Glu). tRNA(Glu) + L-Glutamate + ATP <=> L-Glutamyl-tRNA(Glu) + Diphosphate + AMP (R05578, EC 6.1.1.17). Catalysed by glutamyl-tRNA synthetase: LK03_20845.
Step 2: L-Glutamyl-tRNA(Glu) => (S)-4-Amino-5-oxopentanoate. L-Glutamyl-tRNA(Glu) + NADPH + H+ <=> (S)-4-Amino-5-oxopentanoate + tRNA(Glu) + NADP+ (R04109, EC 1.2.1.70). Catalysed by glutamyl-tRNA reductase: LK03_09315.
Step 3: (S)-4-Amino-5-oxopentanoate => 5-Aminolevulinate. 5-Aminolevulinate <=> (S)-4-Amino-5-oxopentanoate (R02272, EC 5.4.3.8). Catalysed by glutamate-1-semialdehyde 2,1-aminomutase: LK03_08350.
Step 4: 5-Aminolevulinate => Porphobilinogen. 2 5-Aminolevulinate <=> Porphobilinogen + 2 H2O (R00036, EC 4.2.1.24). Catalysed by porphobilinogen synthase: LK03_05295.
Step 5: Porphobilinogen => Hydroxymethylbilane. 4 Porphobilinogen + H2O <=> Hydroxymethylbilane + 4 Ammonia (R00084, EC 2.5.1.61). Catalysed by hydroxymethylbilane synthase: LK03_06885.
Step 6: Hydroxymethylbilane => Uroporphyrinogen III. Hydroxymethylbilane <=> Uroporphyrinogen III + H2O (R03165, EC 4.2.1.75). Catalysed by uroporphyrinogen-III synthase: LK03_06890.
Step 7: Uroporphyrinogen III => Coproporphyrinogen III. Uroporphyrinogen III <=> Coproporphyrinogen III + 4 CO2 (R03197, EC 4.1.1.37). Catalysed by uroporphyrinogen decarboxylase: hemE (LK03_04565).
Step 8: Coproporphyrinogen III => Protoporphyrinogen IX. Coproporphyrinogen III + Oxygen <=> Protoporphyrinogen IX + 2 CO2 + 2 H2O (R03220, EC 1.3.3.3). Catalysed by coproporphyrinogen III oxidase: LK03_06380. Alternatively: Coproporphyrinogen III + 2 S-Adenosyl-L-methionine <=> Protoporphyrinogen IX + 2 CO2 + 2 L-Methionine + 2 5'-Deoxyadenosine (R06895, EC 1.3.98.3). Catalysed by oxygen-independent coproporphyrinogen III oxidase: LK03_20135.
Step 9: Protoporphyrinogen IX => Protoporphyrin. Protoporphyrinogen IX + 3 Acceptor <=> Protoporphyrin + 3 Reduced acceptor (R12605, EC 1.3.99.-). Catalysed by protoporphyrinogen IX oxidase: LK03_07605.
Step 10: Protoporphyrin => Heme. Protoporphyrin + Fe2+ <=> Heme + 2 H+ (R00310, EC 4.98.1.1). Catalysed by protoporphyrin/coproporphyrin ferrochelatase: LK03_09375.

Reaction sequence 2:
Step 1: GTP => 2,5-Diamino-6-(5-phospho-D-ribosylamino)pyrimidin-4(3H)-one. GTP + 4 H2O <=> Formate + 2,5-Diamino-6-(5-phospho-D-ribosylamino)pyrimidin-4(3H)-one + 2 Orthophosphate (R00425, EC 3.5.4.25). Catalysed by GTP cyclohydrolase II: LK03_08045; 3,4-dihydroxy 2-butanone 4-phosphate synthase / GTP cyclohydrolase II: LK03_08020, LK03_19270.
Step 2: 2,5-Diamino-6-(5-phospho-D-ribosylamino)pyrimidin-4(3H)-one => 5-Amino-6-(5'-phosphoribosylamino)uracil. 2,5-Diamino-6-(5-phospho-D-ribosylamino)pyrimidin-4(3H)-one + H2O <=> 5-Amino-6-(5'-phosphoribosylamino)uracil + Ammonia (R03459, EC 3.5.4.26). Catalysed by diaminohydroxyphosphoribosylaminopyrimidine deaminase / 5-amino-6-(5-phosphoribosylamino)uracil reductase: LK03_08010.
Step 3: 5-Amino-6-(5'-phosphoribosylamino)uracil => 5-Amino-6-(5'-phospho-D-ribitylamino)uracil. 5-Amino-6-(5'-phospho-D-ribitylamino)uracil + NADP+ <=> 5-Amino-6-(5'-phosphoribosylamino)uracil + NADPH + H+ (R03458, EC 1.1.1.193). Catalysed by diaminohydroxyphosphoribosylaminopyrimidine deaminase / 5-amino-6-(5-phosphoribosylamino)uracil reductase: LK03_08010.
Step 4: 5-Amino-6-(5'-phospho-D-ribitylamino)uracil => 5-Amino-6-(1-D-ribitylamino)uracil. 5-Amino-6-(5'-phospho-D-ribitylamino)uracil + H2O <=> 5-Amino-6-(1-D-ribitylamino)uracil + Orthophosphate (R07280, EC 3.1.3.104). Catalysed by FMN hydrolase / 5-amino-6-(5-phospho-D-ribitylamino)uracil phosphatase: LK03_06805.
Step 5: New starting compound: D-Ribulose 5-phosphate => L-3,4-Dihydroxybutan-2-one 4-phosphate. D-Ribulose 5-phosphate <=> L-3,4-Dihydroxybutan-2-one 4-phosphate + Formate (R07281, EC 4.1.99.12). Catalysed by 3,4-dihydroxy 2-butanone 4-phosphate synthase / GTP cyclohydrolase II: LK03_08020, LK03_19270.
Step 6: 5-Amino-6-(1-D-ribitylamino)uracil + L-3,4-Dihydroxybutan-2-one 4-phosphate => 6,7-Dimethyl-8-(D-ribityl)lumazine. 5-Amino-6-(1-D-ribitylamino)uracil + L-3,4-Dihydroxybutan-2-one 4-phosphate <=> 6,7-Dimethyl-8-(D-ribityl)lumazine + 2 H2O + Orthophosphate (R04457, EC 2.5.1.78). Catalysed by 6,7-dimethyl-8-ribityllumazine synthase: ribH (LK03_08025).
Step 7: 6,7-Dimethyl-8-(D-ribityl)lumazine => Riboflavin. 2 6,7-Dimethyl-8-(D-ribityl)lumazine <=> Riboflavin + 5-Amino-6-(1-D-ribitylamino)uracil (R00066, EC 2.5.1.9). Catalysed by riboflavin synthase: LK03_08015.
Step 8: Riboflavin => FMN. ATP + Riboflavin <=> ADP + FMN (R00549, EC 2.7.1.26). Catalysed by riboflavin kinase / FMN adenylyltransferase: LK03_02355.
Step 9: FMN => FAD. ATP + FMN <=> Diphosphate + FAD (R00161, EC 2.7.7.2). Catalysed by riboflavin kinase / FMN adenylyltransferase: LK03_02355.

Reaction sequence 3:
Step 1: Chorismate <=> 4-Hydroxybenzoate. 4-Hydroxybenzoate + Pyruvate <=> Chorismate (R01302, EC 4.1.3.40). Catalysed by chorismate lyase: LK03_05645.
Step 2: 4-Hydroxybenzoate + all-trans-Polyprenyl diphosphate => 4-Hydroxy-3-polyprenylbenzoate. all-trans-Polyprenyl diphosphate + 4-Hydroxybenzoate <=> 4-Hydroxy-3-polyprenylbenzoate + Diphosphate (R05000, EC 2.5.1.39). Catalysed by 4-hydroxybenzoate polyprenyltransferase: ubiA (LK03_05650).
Step 3: 4-Hydroxy-3-polyprenylbenzoate => 2-Polyprenylphenol. 2-Polyprenylphenol + CO2 <=> 4-Hydroxy-3-polyprenylbenzoate (R04985, EC 4.1.1.98). Catalysed by 4-hydroxy-3-polyprenylbenzoate decarboxylase: LK03_05270; flavin prenyltransferase: LK03_08175.
Step 4: 2-Polyprenylphenol => 2-Polyprenyl-6-hydroxyphenol. 2-Polyprenylphenol + NADPH + H+ + Oxygen <=> 2-Polyprenyl-6-hydroxyphenol + NADP+ + H2O (R08768, EC 1.14.13.240). Catalysed by 2-polyprenylphenol 6-hydroxylase: LK03_05190.
Step 5: 2-Polyprenyl-6-hydroxyphenol => 2-Polyprenyl-6-methoxyphenol. 2-Polyprenyl-6-hydroxyphenol + S-Adenosyl-L-methionine <=> 2-Polyprenyl-6-methoxyphenol + S-Adenosyl-L-homocysteine (R08769, EC 2.1.1.222). Catalysed by 2-polyprenyl-6-hydroxyphenyl methylase / 3-demethylubiquinone-9 3-methyltransferase: LK03_11865.
Step 6: 2-Polyprenyl-6-methoxyphenol => 2-Methoxy-6-all-trans-polyprenyl-1,4-benzoquinol. 2-Polyprenyl-6-methoxyphenol + Oxygen <=> 2-Methoxy-6-all-trans-polyprenyl-1,4-benzoquinol + H2O (R12658, EC 1.14.13.-). Catalysed by 2-octaprenyl-6-methoxyphenol hydroxylase: LK03_05200.
Step 7: 2-Methoxy-6-all-trans-polyprenyl-1,4-benzoquinol => 5-Methoxy-2-methyl-3-(all-trans-polyprenyl)benzene-1,4-diol. S-Adenosyl-L-methionine + 2-Methoxy-6-all-trans-polyprenyl-1,4-benzoquinol <=> S-Adenosyl-L-homocysteine + 5-Methoxy-2-methyl-3-(all-trans-polyprenyl)benzene-1,4-diol (R09737, EC 2.1.1.201). Catalysed by demethylmenaquinone methyltransferase / 2-methoxy-6-polyprenyl-1,4-benzoquinol methylase: ubiE (LK03_03720).
Step 8: 5-Methoxy-2-methyl-3-(all-trans-polyprenyl)benzene-1,4-diol => 3-Demethylubiquinol. 5-Methoxy-2-methyl-3-(all-trans-polyprenyl)benzene-1,4-diol + Reduced acceptor + Oxygen <=> 3-Demethylubiquinol + Acceptor + H2O (R12067, EC 1.14.99.60). Catalysed by 3-demethoxyubiquinol 3-hydroxylase: LK03_07590.
Step 9: 3-Demethylubiquinol => Ubiquinol. S-Adenosyl-L-methionine + 3-Demethylubiquinol <=> S-Adenosyl-L-homocysteine + Ubiquinol (R12657, EC 2.1.1.64). Catalysed by 2-polyprenyl-6-hydroxyphenyl methylase / 3-demethylubiquinone-9 3-methyltransferase: LK03_11865.

Reaction sequence 4:
Step 1: L-Glutamyl-tRNA(Glu) => (S)-4-Amino-5-oxopentanoate. Reaction R04109 (LK03_09315), as in step 2 of reaction sequence 1.
Step 2: (S)-4-Amino-5-oxopentanoate => 5-Aminolevulinate. Reaction R02272 (LK03_08350), as in step 3 of reaction sequence 1.
Step 3: 5-Aminolevulinate => Porphobilinogen. Reaction R00036 (LK03_05295), as in step 4 of reaction sequence 1.
Step 4: Porphobilinogen => Hydroxymethylbilane. Reaction R00084 (LK03_06885), as in step 5 of reaction sequence 1.
Step 5: Hydroxymethylbilane => Uroporphyrinogen III. Reaction R03165 (LK03_06890), as in step 6 of reaction sequence 1.
Step 6: Uroporphyrinogen III => Precorrin 2. 2 S-Adenosyl-L-methionine + Uroporphyrinogen III <=> 2 S-Adenosyl-L-homocysteine + Precorrin 2 (R03194, EC 2.1.1.107). Catalysed by uroporphyrin-III C-methyltransferase / precorrin-2 dehydrogenase / sirohydrochlorin ferrochelatase: LK03_19570; uroporphyrin-III C-methyltransferase: LK03_06895.
Step 7: Precorrin 2 => Sirohydrochlorin. Precorrin 2 + NAD+ <=> Sirohydrochlorin + NADH + H+ (R03947, EC 1.3.1.76). Catalysed by uroporphyrin-III C-methyltransferase / precorrin-2 dehydrogenase / sirohydrochlorin ferrochelatase: LK03_19570.
Step 8: Sirohydrochlorin => Siroheme. Siroheme + 2 H+ <=> Fe2+ + Sirohydrochlorin (R02864, EC 4.99.1.4). Catalysed by uroporphyrin-III C-methyltransferase / precorrin-2 dehydrogenase / sirohydrochlorin ferrochelatase: LK03_19570.

Reaction sequence 5:
Step 1: D-Erythrose 4-phosphate <=> 4-Phospho-D-erythronate. D-Erythrose 4-phosphate + NAD+ + H2O <=> 4-Phospho-D-erythronate + NADH + H+ (R01825, EC 1.2.1.72). Catalysed by D-erythrose 4-phosphate dehydrogenase: gapA (LK03_03500).
Step 2: 4-Phospho-D-erythronate <=> 2-Oxo-3-hydroxy-4-phosphobutanoate. 4-Phospho-D-erythronate + NAD+ <=> 2-Oxo-3-hydroxy-4-phosphobutanoate + NADH + H+ (R04210, EC 1.1.1.290). Catalysed by erythronate-4-phosphate dehydrogenase: LK03_20310.
Step 3: 2-Oxo-3-hydroxy-4-phosphobutanoate <=> O-Phospho-4-hydroxy-L-threonine. O-Phospho-4-hydroxy-L-threonine + 2-Oxoglutarate <=> 2-Oxo-3-hydroxy-4-phosphobutanoate + L-Glutamate (R05085, EC 2.6.1.52). Catalysed by phosphoserine aminotransferase: LK03_11885.
Step 4: O-Phospho-4-hydroxy-L-threonine => 2-Amino-3-oxo-4-phosphonooxybutyrate. O-Phospho-4-hydroxy-L-threonine + NAD+ <=> 2-Amino-3-oxo-4-phosphonooxybutyrate + NADH + H+ (R05681, EC 1.1.1.262). Catalysed by 4-hydroxythreonine-4-phosphate dehydrogenase: LK03_07470.
Step 5: 2-Amino-3-oxo-4-phosphonooxybutyrate => 3-Amino-2-oxopropyl phosphate. 2-Amino-3-oxo-4-phosphonooxybutyrate <=> 3-Amino-2-oxopropyl phosphate + CO2 (R07406, EC 1.1.1.262). Catalysed by 4-hydroxythreonine-4-phosphate dehydrogenase: LK03_07470.
Step 6: 3-Amino-2-oxopropyl phosphate => Pyridoxine phosphate. 3-Amino-2-oxopropyl phosphate + 1-Deoxy-D-xylulose 5-phosphate <=> Pyridoxine phosphate + Orthophosphate + 2 H2O (R05838, EC 2.6.99.2). Catalysed by pyridoxine 5-phosphate synthase: LK03_10820.
Step 7: Pyridoxine phosphate => Pyridoxal phosphate. Pyridoxine phosphate + Oxygen <=> Hydrogen peroxide + Pyridoxal phosphate (R00278, EC 1.4.3.5). Catalysed by pyridoxamine 5'-phosphate oxidase: LK03_00555.

Reaction sequence 6:
Step 1: UMP <=> UDP. ATP + UMP <=> ADP + UDP (R00158, EC 2.7.4.22). Catalysed by uridylate kinase: LK03_10940.
Step 2: UDP <=> UTP. ATP + UDP <=> ADP + UTP (R00156, EC 2.7.4.6). Catalysed by nucleoside-diphosphate kinase: LK03_01905.
Step 3: UTP => CTP. ATP + UTP + Ammonia <=> ADP + Orthophosphate + CTP (R00571, EC 6.3.4.2). Catalysed by CTP synthase: pyrG (LK03_11020). Alternatively: ATP + UTP + L-Glutamine + H2O <=> ADP + Orthophosphate + CTP + L-Glutamate (R00573, EC 6.3.4.2). Catalysed by CTP synthase: pyrG.
Step 4: CTP <=> CDP. ATP + CDP <=> ADP + CTP (R00570, EC 2.7.4.6). Catalysed by nucleoside-diphosphate kinase: LK03_01905.

Reaction sequence 7:
Step 1: L-Aspartate => Iminoaspartate. L-Aspartate + Oxygen <=> Iminoaspartate + Hydrogen peroxide (R00481, EC 1.4.3.16). Catalysed by L-aspartate oxidase: LK03_10770.
Step 2: Iminoaspartate => Quinolinate. Quinolinate + 2 H2O + Orthophosphate <=> Iminoaspartate + Glycerone phosphate (R04292, EC 2.5.1.72). Catalysed by quinolinate synthase: LK03_11575.
Step 3: Quinolinate => Nicotinate D-ribonucleotide. Nicotinate D-ribonucleotide + Diphosphate + CO2 <=> Quinolinate + 5-Phospho-alpha-D-ribose 1-diphosphate (R03348, EC 2.4.2.19). Catalysed by nicotinate-nucleotide pyrophosphorylase (carboxylating): LK03_09550.
Step 4: Nicotinate D-ribonucleotide => Deamino-NAD+. ATP + Nicotinate D-ribonucleotide <=> Diphosphate + Deamino-NAD+ (R03005, EC 2.7.7.18). Catalysed by nicotinate-nucleotide adenylyltransferase: LK03_08225.
Step 5: Deamino-NAD+ => NAD+. ATP + Deamino-NAD+ + Ammonia <=> AMP + Diphosphate + NAD+ (R00189, EC 6.3.1.5). Catalysed by NAD+ synthase: nadE (LK03_03060).

Reaction sequence 8:
Step 1: Pantothenate => D-4'-Phosphopantothenate. ATP + Pantothenate <=> ADP + D-4'-Phosphopantothenate (R03018, EC 2.7.1.33). Catalysed by type III pantothenate kinase: LK03_07665.
Step 2: D-4'-Phosphopantothenate => (R)-4'-Phosphopantothenoyl-L-cysteine. CTP + D-4'-Phosphopantothenate + L-Cysteine <=> CMP + Diphosphate + (R)-4'-Phosphopantothenoyl-L-cysteine (R04231, EC 6.3.2.5). Catalysed by phosphopantothenoylcysteine decarboxylase / phosphopantothenate---cysteine ligase: LK03_05510.
Step 3: (R)-4'-Phosphopantothenoyl-L-cysteine => Pantetheine 4'-phosphate. (R)-4'-Phosphopantothenoyl-L-cysteine <=> Pantetheine 4'-phosphate + CO2 (R03269, EC 4.1.1.36). Catalysed by phosphopantothenoylcysteine decarboxylase / phosphopantothenate---cysteine ligase: LK03_05510.
Step 4: Pantetheine 4'-phosphate => Dephospho-CoA. ATP + Pantetheine 4'-phosphate <=> Diphosphate + Dephospho-CoA (R03035, EC 2.7.7.3). Catalysed by pantetheine-phosphate adenylyltransferase: LK03_04505.
Step 5: Dephospho-CoA => CoA. ATP + Dephospho-CoA <=> ADP + CoA (R00130, EC 2.7.1.24). Catalysed by dephospho-CoA kinase: LK03_02250.

Reaction sequence 9:
Step 1: Pimeloyl-[acyl-carrier protein] => 8-Amino-7-oxononanoate. Pimeloyl-[acyl-carrier protein] + L-Alanine <=> 8-Amino-7-oxononanoate + Acyl-carrier protein + CO2 (R10124, EC 2.3.1.47). Catalysed by 8-amino-7-oxononanoate synthase: LK03_03930, LK03_12005.
Step 2: New starting compound: Pimeloyl-CoA => 8-Amino-7-oxononanoate. Pimeloyl-CoA + L-Alanine <=> 8-Amino-7-oxononanoate + CoA + CO2 (R03210, EC 2.3.1.47). Catalysed by 8-amino-7-oxononanoate synthase: LK03_03930, LK03_12005.
Step 3: 8-Amino-7-oxononanoate => 7,8-Diaminononanoate. S-Adenosyl-L-methionine + 8-Amino-7-oxononanoate <=> S-Adenosyl-4-methylthio-2-oxobutanoate + 7,8-Diaminononanoate (R03231, EC 2.6.1.62). Catalysed by adenosylmethionine---8-amino-7-oxononanoate aminotransferase: LK03_03610.
Step 4: 7,8-Diaminononanoate => Dethiobiotin. ATP + 7,8-Diaminononanoate + CO2 <=> ADP + Orthophosphate + Dethiobiotin (R03182, EC 6.3.3.3). Catalysed by dethiobiotin synthetase: LK03_03915.
Step 5: Dethiobiotin => Biotin. Dethiobiotin + Sulfur donor + 2 S-Adenosyl-L-methionine + 2 e- + 2 H+ <=> Biotin + 2 L-Methionine + 2 5'-Deoxyadenosine (R01078, EC 2.8.1.6). Catalysed by biotin synthase: LK03_03935.

Reaction sequence 10:
Step 1: GTP => (8S)-3',8-Cyclo-7,8-dihydroguanosine 5'-triphosphate. GTP + S-Adenosyl-L-methionine + Reduced acceptor <=> (8S)-3',8-Cyclo-7,8-dihydroguanosine 5'-triphosphate + 5'-Deoxyadenosine + L-Methionine + Acceptor (R09394, EC 4.1.99.22). Catalysed by GTP 3',8-cyclase: LK03_12030.
Step 2: (8S)-3',8-Cyclo-7,8-dihydroguanosine 5'-triphosphate => Precursor Z. (8S)-3',8-Cyclo-7,8-dihydroguanosine 5'-triphosphate + H2O <=> Precursor Z + Diphosphate (R11372, EC 4.6.1.17). Catalysed by cyclic pyranopterin monophosphate synthase: moaC (LK03_09895).
Step 3: Precursor Z => Molybdopterin. Precursor Z + 2 Thiocarboxy-[sulfur-carrier protein] <=> Molybdopterin + 2 Sulfur-carrier protein (R09395, EC 2.8.1.12). Catalysed by molybdopterin synthase catalytic subunit: LK03_09905.
Step 4: Molybdopterin => Adenylated molybdopterin. ATP + Molybdopterin <=> Diphosphate + Adenylated molybdopterin (R09726, EC 2.7.7.75). Catalysed by molybdopterin adenylyltransferase: LK03_20285.
Step 5: Adenylated molybdopterin => Molybdoenzyme molybdenum cofactor. Adenylated molybdopterin + Molybdate <=> Molybdoenzyme molybdenum cofactor + AMP + H2O (R09735, EC 2.10.1.1). Catalysed by molybdopterin molybdotransferase: LK03_20280.

Reaction sequence 11:
Step 1: IMP => N6-(1,2-Dicarboxyethyl)-AMP. GTP + IMP + L-Aspartate <=> GDP + Orthophosphate + N6-(1,2-Dicarboxyethyl)-AMP (R01135, EC 6.3.4.4). Catalysed by adenylosuccinate synthase: LK03_03180.
Step 2: N6-(1,2-Dicarboxyethyl)-AMP => AMP. N6-(1,2-Dicarboxyethyl)-AMP <=> Fumarate + AMP (R01083, EC 4.3.2.2). Catalysed by adenylosuccinate lyase: LK03_19650.
Step 3: AMP => ADP. ATP + AMP <=> 2 ADP (R00127, EC 2.7.4.3). Catalysed by adenylate kinase: LK03_00920.
Step 4: ADP => ATP. ATP + NDP <=> ADP + Nucleoside triphosphate (R00331, EC 2.7.4.6). Catalysed by nucleoside-diphosphate kinase: LK03_01905.

Reaction sequence 12:
Step 1: Octanoyl-[acp] => [Lipoyl-carrier protein E2]-N6-octanoyl-L-lysine. Octanoyl-[acp] + Lipoyl-carrier protein E2 <=> [Lipoyl-carrier protein E2]-N6-octanoyl-L-lysine + Acyl-carrier protein (R12427, EC 2.3.1.181). Catalysed by lipoyl(octanoyl) transferase: LK03_08270.
Step 2: [Lipoyl-carrier protein E2]-N6-octanoyl-L-lysine => Enzyme N6-(dihydrolipoyl)lysine. [Lipoyl-carrier protein E2]-N6-octanoyl-L-lysine + [Fe-S] cluster scaffold protein carrying a [4Fe-4S]2+ cluster + 2 S-Adenosyl-L-methionine + 2 Reduced [2Fe-2S] ferredoxin + 8 H+ <=> Enzyme N6-(dihydrolipoyl)lysine + [Fe-S] cluster scaffold protein + 2 Hydrogen sulfide + 4 Fe2+ + 2 L-Methionine + 2 5'-Deoxyadenosine + 2 Oxidized [2Fe-2S] ferredoxin (R12423, EC 2.8.1.8). Catalysed by lipoyl synthase: LK03_08275.
Step 3: From the substrate of step 1: Octanoyl-[acp] => [Glycine cleavage system H]-N6-octanoyl-L-lysine. Octanoyl-[acp] + Glycine cleavage system H <=> [Glycine cleavage system H]-N6-octanoyl-L-lysine + Acyl-carrier protein (R12428, EC 2.3.1.181). Catalysed by lipoyl(octanoyl) transferase: LK03_08270.
Step 4: [Glycine cleavage system H]-N6-octanoyl-L-lysine => Dihydrolipoylprotein. [Glycine cleavage system H]-N6-octanoyl-L-lysine + [Fe-S] cluster scaffold protein carrying a [4Fe-4S]2+ cluster + 2 S-Adenosyl-L-methionine + 2 Reduced [2Fe-2S] ferredoxin + 8 H+ <=> Dihydrolipoylprotein + [Fe-S] cluster scaffold protein + 2 Hydrogen sulfide + 4 Fe2+ + 2 L-Methionine + 2 5'-Deoxyadenosine + 2 Oxidized [2Fe-2S] ferredoxin (R12424, EC 2.8.1.8). Catalysed by lipoyl synthase: LK03_08275.

Reaction sequence 13:
Step 1: L-Glutamate => gamma-L-Glutamyl-L-cysteine. ATP + L-Glutamate + L-Cysteine <=> ADP + Orthophosphate + gamma-L-Glutamyl-L-cysteine (R00894, EC 6.3.2.2). Catalysed by glutamate---cysteine ligase: LK03_05040.
Step 2: gamma-L-Glutamyl-L-cysteine => Glutathione. ATP + gamma-L-Glutamyl-L-cysteine + Glycine <=> ADP + Orthophosphate + Glutathione (R00497, EC 6.3.2.3). Catalysed by glutathione synthase: LK03_03655.

Reaction sequence 14 (genes listed for only part of it):
Step 1: Uroporphyrinogen III => Precorrin 2. Reaction R03194 (LK03_19570, LK03_06895), as in step 6 of reaction sequence 4.
Step 2: Precorrin 2 => Sirohydrochlorin. Reaction R03947 (LK03_19570), as in step 7 of reaction sequence 4.
Step 3: Sirohydrochlorin => Cobalt-sirohydrochlorin. Reaction R05807.
Step 4: Cobalt-sirohydrochlorin => Cobalt-factor III. Cobalt-sirohydrochlorin + S-Adenosyl-L-methionine <=> Cobalt-factor III + S-Adenosyl-L-homocysteine (R05808, EC 2.1.1.151). Catalysed by precorrin-2/cobalt-factor-2 C20-methyltransferase: LK03_08495.
Step 5: Cobalt-factor III => Cobalt-precorrin 4. S-Adenosyl-L-methionine + Cobalt-factor III + Reduced acceptor <=> S-Adenosyl-L-homocysteine + Cobalt-precorrin 4 + Acceptor (R11580, EC 2.1.1.272). Catalysed by cobalt-precorrin 5A hydrolase / cobalt-factor III methyltransferase / precorrin-3B C17-methyltransferase: LK03_08500.
Step 6: Cobalt-precorrin 4 => Cobalt-precorrin 5A. Cobalt-precorrin 4 + S-Adenosyl-L-methionine <=> Cobalt-precorrin 5A + S-Adenosyl-L-homocysteine (R05810, EC 2.1.1.271). Catalysed by precorrin-4/cobalt-precorrin-4 C11-methyltransferase: LK03_18460.
Step 7: Cobalt-precorrin 5A => Cobalt-precorrin 5B. Cobalt-precorrin 5A + H2O <=> Cobalt-precorrin 5B + Acetaldehyde (R07772, EC 3.7.1.12). Catalysed by cobalt-precorrin 5A hydrolase: LK03_18455; cobalt-precorrin 5A hydrolase / cobalt-factor III methyltransferase / precorrin-3B C17-methyltransferase: LK03_08500.
Step 8: Cobalt-precorrin 5B => Cobalt-precorrin 6. Cobalt-precorrin 5B + S-Adenosyl-L-methionine <=> Cobalt-precorrin 6 + S-Adenosyl-L-homocysteine (R07773, EC 2.1.1.195). Catalysed by cobalt-precorrin-5B (C1)-methyltransferase: LK03_08475.
Step 9: Cobalt-precorrin 6 => Cobalt-dihydro-precorrin 6. Cobalt-precorrin 6 + NADH + H+ <=> Cobalt-dihydro-precorrin 6 + NAD+ (R05812, EC 1.3.1.106). Catalysed by precorrin-6A/cobalt-precorrin-6A reductase: LK03_08470.
Step 10: Cobalt-dihydro-precorrin 6 => Cobalt-precorrin 7. Cobalt-dihydro-precorrin 6 + S-Adenosyl-L-methionine <=> Cobalt-precorrin 7 + S-Adenosyl-L-homocysteine + CO2 (R07774, EC 2.1.1.196). Catalysed by precorrin-6B C5,15-methyltransferase / cobalt-precorrin-6B C5,C15-methyltransferase: LK03_08480.
Step 11: Cobalt-precorrin 7 => Cobalt-precorrin 8. Cobalt-precorrin 7 + S-Adenosyl-L-methionine <=> Cobalt-precorrin 8 + S-Adenosyl-L-homocysteine (R07775, EC 2.1.1.289). Catalysed by precorrin-6B C5,15-methyltransferase / cobalt-precorrin-6B C5,C15-methyltransferase: LK03_08480.
Step 12: Cobalt-precorrin 8 <=> Cobyrinate (R05814, EC 5.4.99.60). Catalysed by precorrin-8X/cobalt-precorrin-8 methylmutase: LK03_08490.
Step 13: Cobyrinate => Cob(II)yrinate a,c diamide. Cobyrinate + 2 L-Glutamine + 2 ATP + 2 H2O <=> Cob(II)yrinate a,c diamide + 2 L-Glutamate + 2 ADP + 2 Orthophosphate (R05815, EC 6.3.5.11). Catalysed by cobyrinic acid a,c-diamide synthase: LK03_21830.

Reaction sequence 15:
Step 1: Uroporphyrinogen III => Precorrin 2. Reaction R03194 (LK03_19570, LK03_06895), as in step 6 of reaction sequence 4.
Step 2: Precorrin 2 => Precorrin 3A. S-Adenosyl-L-methionine + Precorrin 2 <=> S-Adenosyl-L-homocysteine + Precorrin 3A + H+ (R03948, EC 2.1.1.130). Catalysed by precorrin-2/cobalt-factor-2 C20-methyltransferase: LK03_08495.
Step 3: Precorrin 3A => Precorrin 3B. Precorrin 3A + Oxygen + NADH + H+ <=> Precorrin 3B + NAD+ + H2O (R05217, EC 1.14.13.83). Catalysed by precorrin-3B synthase: LK03_08485.
Step 4: Precorrin 3B => Precorrin 4. S-Adenosyl-L-methionine + Precorrin 3B <=> S-Adenosyl-L-homocysteine + Precorrin 4 (R05180, EC 2.1.1.131). Catalysed by cobalt-precorrin 5A hydrolase / cobalt-factor III methyltransferase / precorrin-3B C17-methyltransferase: LK03_08500.
Step 5: Precorrin 4 => Precorrin 5. S-Adenosyl-L-methionine + Precorrin 4 <=> S-Adenosyl-L-homocysteine + Precorrin 5 (R05181, EC 2.1.1.133). Catalysed by precorrin-4/cobalt-precorrin-4 C11-methyltransferase: LK03_18460.

This pathway is Biosynthesis of cofactors - Pseudomonas cremoricolorata.
KEGG pathway psw01240
Class: Pathway map
